Organism: Saccharomyces cerevisiae
Category: Metabolite Pathway / Metabolic

Description:
The biosynthesis of cardiolipin (CL) begins in the endoplasmic reticulum. Glycerone phosphate interacts with an NADPH resulting in the release of NADP and glycerol 3-phosphate. Glycerol 3-phosphate reacts with glycerol-3-phosphate O-acyltransferase resulting in the release of 1-acyl-sn-glycerol 3-phosphate (lysophosphatidic acid or LysoPA). The resulting compound reacts with an acyl-CoA via lysophosphatidate acyltransferase, resulting in the release of a phosphatidic acid (PA or 1,2-diacyl-sn-glycerol 3-phosphate). Phosphatidic acid is transported to the mitochondrial outer membrane. Once in, it gets transported into the mitochondrial inner membrane. The phosphatidic acid reacts with cytidine triphosphate through a phosphatidate cytidyltransferase resulting in the release of a CDP-diacylglycerol (CDP-DG). The resulting compound reacts with a glycerol 3-phosphate through a CDP-diacylglycerol-glycerol-3-phosphate 3-phosphatidyltransferase resulting in the release of cytidine monophosphate and phosphatidylglycerophosphate (PGP). PGP reacts with phosphatidylglycerophosphatase GEP4 resulting in the release of phosphatidylglycerol (PG). PG reacts with a CDP-DG through a cardiolipin synthase resulting in the release of CL and cytidine monophosphate. Cardiolipin remodelling begins with the removal of an acyl chain to form 1-monolysocardiolipin (1-MLCL) via the lipase Cld1p. This is followed by the enzyme Taz1p transferring an acyl chain from a phospholipid (e.g. phosphatidylcholine) to reform cardiolipin.

Steps:
1. Hydrogen Ion + Glycerone phosphate + NADPH => NADP + Glycerol 3-phosphate
2. (2E)-Hexadecenoyl-CoA + Glycerol 3-phosphate => Coenzyme A + 1-palmitoylglycerol 3-phosphate; catalysed by Glycerol-3-phosphate O-acyltransferase (GPT2, SCT1)
3. Palmityl-CoA + 1-palmitoylglycerol 3-phosphate => Coenzyme A + PA(14:0/18:1(9Z)); catalysed by oleoyl-CoA: lysophosphatidate acyltransferase (LOA1, ALE1, TGL4, SLC1, TGL5)
4. Transport: PA(14:0/18:1(9Z)) [Mitochondrial Outer Membrane] => PA(14:0/18:1(9Z)) [Inner Membrane]; transporter: Ups1/Mdm35p heterodimer (UPS1, MDM35)
5. Transport: PA(14:0/18:1(9Z)) [Endoplasmic Reticulum] => PA(14:0/18:1(9Z)) [Mitochondrial Outer Membrane]; transporter: ERMES COMPLEX (MMM1, MDM12, MDM10, MDM34)
6. Cytidine triphosphate + Hydrogen Ion + PA(14:0/18:1(9Z)) => CDP-DG(14:0/18:1(9Z)) + Pyrophosphate; catalysed by Phosphatidate cytidylyltransferase (CDS1, TAM41); EC 2.7.7.41
7. CDP-DG(14:0/18:1(9Z)) + Glycerol 3-phosphate => Cytidine monophosphate + Hydrogen Ion + PGP(14:0/18:1(9Z)); catalysed by CDP-diacylglycerol--glycerol-3-phosphate 3-phosphatidyltransferase (PGS1); EC 2.7.8.5
8. Water + PGP(14:0/18:1(9Z)) => PG(14:0/18:1(9Z)) + Phosphate; catalysed by Phosphatidylglycerophosphatase GEP4, mitochondrial (GEP4); EC 3.1.3.27
9. PG(14:0/18:1(9Z)) + CDP-DG(20:0/20:1(13Z)) => Cytidine monophosphate + CL(14:0/18:1(9Z)/20:0/20:1(13Z)) + Hydrogen Ion; catalysed by Cardiolipin synthase (CMP-forming) (CRD1); EC 2.7.8.41
10. CL(14:0/18:1(9Z)/20:0/20:1(13Z)) => CL(14:0/18:1(9Z)/20:0/20:1(13Z)) (the change is not specified)
11. CL(14:0/18:1(9Z)/20:0/20:1(13Z)) => 1-MLCL(0:0/16:0/16:0/16:0); catalysed by lipase Cldp1 (CENPK1137D_3078)
12. 1-MLCL(0:0/16:0/16:0/16:0) => 2-MLCL(16:0/16:0/16:0/0:0)
13. 2-MLCL(16:0/16:0/16:0/0:0) => 2-MLCL(16:0/16:0/16:0/0:0) (the change is not specified)
14. 2-MLCL(16:0/16:0/16:0/0:0) => CL(14:0/18:1(9Z)/20:0/20:1(13Z)); catalysed by transacylase Taz1p (CENPK1137D_1833)

Proteins:
Glycerol-3-phosphate O-acyltransferase 2 (GPT2, P36148); Glycerol-3-phosphate O-acyltransferase 1 (SCT1, P32784); acyl-CoA:lyso-phospholipid acyltransferase (ALE1, Q08548); Probable 1-acyl-sn-glycerol-3-phosphate acyltransferase (SLC1, P33333); Lipase 4 (TGL4, P36165); Lysophosphatidic acid:oleoyl-CoA acyltransferase 1 (LOA1, Q06508); Lipase 5 (TGL5, Q12043); CDP-diacylglycerol--glycerol-3-phosphate 3-phosphatidyltransferase (PGS1, P25578); Phosphatidate cytidylyltransferase, mitochondrial (TAM41, P53230); Phosphatidylglycerophosphatase GEP4, mitochondrial (GEP4, P38812); Protein UPS1, mitochondrial (UPS1, Q05776); Mitochondrial distribution and morphology protein 34 (MDM34, P53083); Phosphatidate cytidylyltransferase (CDS1, P38221); Mitochondrial distribution and morphology protein 35 (MDM35, O60200); Maintenance of mitochondrial morphology protein 1 (MMM1, P41800); Mitochondrial distribution and morphology protein 10 (MDM10, P18409); Mitochondrial distribution and morphology protein 12 (MDM12, Q92328); Cardiolipin synthase (CMP-forming) (CRD1, Q07560); lipase Cldp1 (CENPK1137D_3078, N1P9W4); transacylase Taz1p (CENPK1137D_1833, N1NWI7)

Metabolites:
(2E)-Hexadecenoyl-CoA; 1-MLCL(0:0/16:0/16:0/16:0); 1-palmitoylglycerol 3-phosphate; 2-MLCL(16:0/16:0/16:0/0:0); CDP-DG(14:0/18:1(9Z)); CDP-DG(20:0/20:1(13Z)); CL(14:0/18:1(9Z)/20:0/20:1(13Z)); Coenzyme A; Cytidine monophosphate; Cytidine triphosphate; Glycerol 3-phosphate; Glycerone phosphate; Hydrogen Ion; NADP; NADPH; PA(14:0/18:1(9Z)); PG(14:0/18:1(9Z)); PGP(14:0/18:1(9Z)); Palmityl-CoA; Phosphate; Pyrophosphate; Water

References:
PMID 8196651, PMID 7961476, PMID 15210723, PMID 7476212, PMID 8789261, PMID 9169874, PMID 11544256, PMID 8196765, PMID 24374639, PMID 7608137, PMID 1332308, PMID 8972579, PMID 8203164

Pathway: Cardiolipin Biosynthesis CL(14:0/18:1(9Z)/20:0/20:1(13Z)) (SMP0008450, PW009308)